SRR9205777.asm1 (Gibbons-Lab/2021_microbiome_course_data): Fatty acid synthesis
Organism: an organism or community that the file does not name
4 reactions and 8 genes.
The model file names no subsystems; reactions are grouped by the subsystem or pathway that their identifiers have in BiGG, VMH, KEGG or MetaCyc, so a group may be only a fragment of its pathway.

1. Fatty acid biosynthesis (n-C14:1) (FASC141ACP)
   Dodecanoyl-ACP (n-C12:0ACP) + 2 H+ + Malonyl-[acyl-carrier protein] + Nicotinamide adenine dinucleotide phosphate - reduced -> Acyl carrier protein + CO2 + H2O + Nicotinamide adenine dinucleotide phosphate + Cis-tetradec-7-enoyl-[acyl-carrier protein] (n-C14:1)  (cytosol)
   Genes: (k141_16_73 and k141_17_66 and k141_25_201 and k141_31_143 and k141_38_193) or (k141_16_73 and k141_17_66 and k141_25_201 and k141_38_193 and k141_60_14)
   MetaNetX MNXR99417

2. B-ketoacyl synthetase (octadecanoate) (KAS13), EC 2.3.1.41
   Acetyl-CoA + 23 H+ + 8 Malonyl CoA + 16 Nicotinamide adenine dinucleotide phosphate - reduced -> 8 CO2 + 9 Coenzyme A + 7 H2O + 16 Nicotinamide adenine dinucleotide phosphate + Octadecanoate (n-C18:0)  (cytosol)
   Genes: (k141_16_73 and k141_17_66 and k141_31_143 and k141_48_80) or (k141_16_73 and k141_17_66 and k141_31_143 and k141_38_193 and k141_7_3)
   MetaNetX MNXR100911

3. B-ketoacyl synthetase (n-C18:1) (KAS17)
   Acetyl-CoA + 22 H+ + 8 Malonyl CoA + 15 Nicotinamide adenine dinucleotide phosphate - reduced -> 8 CO2 + 9 Coenzyme A + 7 H2O + 15 Nicotinamide adenine dinucleotide phosphate + Octadecenoate (n-C18:1)  (cytosol)
   Genes: (k141_16_73 and k141_17_66 and k141_31_143 and k141_48_80) or (k141_16_73 and k141_17_66 and k141_31_143 and k141_38_193 and k141_7_3)
   MetaNetX MNXR100915

4. B-ketoacyl synthetase (n-C16:1) (KAS7)
   Acetyl-CoA + 19 H+ + 7 Malonyl CoA + 13 Nicotinamide adenine dinucleotide phosphate - reduced -> 7 CO2 + 8 Coenzyme A + 6 H2O + Hexadecenoate (n-C16:1) + 13 Nicotinamide adenine dinucleotide phosphate  (cytosol)
   Genes: (k141_16_73 and k141_17_66 and k141_31_143 and k141_48_80) or (k141_16_73 and k141_17_66 and k141_31_143 and k141_38_193 and k141_7_3)
   MetaNetX MNXR100923